2-acylglycerol O-acyltransferase 2 (gene MOGAT2, UniProt Q3SYC2, HMDBP03089, locus 11q13.5); also called Acyl-CoA:monoacylglycerol acyltransferase 2, Diacylglycerol O-acyltransferase candidate 5, Diacylglycerol acyltransferase 2-like protein 5, MGAT2, Monoacylglycerol O-acyltransferase 2, hDC5, hMGAT2 (part 43 of 49)

Organism: Homo sapiens

Associated metabolites:
PA(20:4(5Z,8Z,11Z,13E)+=O(15)/i-21:0); PA(20:4(5Z,8Z,11Z,13E)+=O(15)/i-22:0); PA(20:4(5Z,8Z,11Z,13E)+=O(15)/i-24:0); PA(20:4(5Z,8Z,11Z,13E)+=O(15)/P-16:0); PA(20:4(5Z,8Z,11Z,13E)-OH(15S)/10:0); PA(20:4(5Z,8Z,11Z,13E)-OH(15S)/12:0); PA(20:4(5Z,8Z,11Z,13E)-OH(15S)/13:0); PA(20:4(5Z,8Z,11Z,13E)-OH(15S)/14:0); PA(20:4(5Z,8Z,11Z,13E)-OH(15S)/14:1(9Z)); PA(20:4(5Z,8Z,11Z,13E)-OH(15S)/15:0); PA(20:4(5Z,8Z,11Z,13E)-OH(15S)/16:0); PA(20:4(5Z,8Z,11Z,13E)-OH(15S)/16:1(9Z)); PA(20:4(5Z,8Z,11Z,13E)-OH(15S)/17:0); PA(20:4(5Z,8Z,11Z,13E)-OH(15S)/18:0); PA(20:4(5Z,8Z,11Z,13E)-OH(15S)/18:1(11Z)); PA(20:4(5Z,8Z,11Z,13E)-OH(15S)/18:1(9Z)); PA(20:4(5Z,8Z,11Z,13E)-OH(15S)/18:2(9Z,11Z)); PA(20:4(5Z,8Z,11Z,13E)-OH(15S)/18:2(9Z,12Z)); PA(20:4(5Z,8Z,11Z,13E)-OH(15S)/18:3(6Z,9Z,12Z)); PA(20:4(5Z,8Z,11Z,13E)-OH(15S)/18:3(9Z,12Z,15Z)); PA(20:4(5Z,8Z,11Z,13E)-OH(15S)/18:4(6Z,9Z,12Z,15Z)); PA(20:4(5Z,8Z,11Z,13E)-OH(15S)/19:0); PA(20:4(5Z,8Z,11Z,13E)-OH(15S)/19:2(10Z,13Z)); PA(20:4(5Z,8Z,11Z,13E)-OH(15S)/20:0); PA(20:4(5Z,8Z,11Z,13E)-OH(15S)/20:1(11Z)); PA(20:4(5Z,8Z,11Z,13E)-OH(15S)/20:2(11Z,14Z)); PA(20:4(5Z,8Z,11Z,13E)-OH(15S)/20:3(5Z,8Z,11Z)); PA(20:4(5Z,8Z,11Z,13E)-OH(15S)/20:3(8Z,11Z,14Z)); PA(20:4(5Z,8Z,11Z,13E)-OH(15S)/20:4(5Z,8Z,11Z,14Z)); PA(20:4(5Z,8Z,11Z,13E)-OH(15S)/20:4(8Z,11Z,14Z,17Z)); PA(20:4(5Z,8Z,11Z,13E)-OH(15S)/20:5(5Z,8Z,11Z,14Z,17Z)); PA(20:4(5Z,8Z,11Z,13E)-OH(15S)/21:0); PA(20:4(5Z,8Z,11Z,13E)-OH(15S)/22:0); PA(20:4(5Z,8Z,11Z,13E)-OH(15S)/22:1(13Z)); PA(20:4(5Z,8Z,11Z,13E)-OH(15S)/22:2(13Z,16Z)); PA(20:4(5Z,8Z,11Z,13E)-OH(15S)/22:4(7Z,10Z,13Z,16Z)); PA(20:4(5Z,8Z,11Z,13E)-OH(15S)/22:5(4Z,7Z,10Z,13Z,16Z)); PA(20:4(5Z,8Z,11Z,13E)-OH(15S)/22:5(7Z,10Z,13Z,16Z,19Z)); PA(20:4(5Z,8Z,11Z,13E)-OH(15S)/22:6(4Z,7Z,10Z,13Z,16Z,19Z)); PA(20:4(5Z,8Z,11Z,13E)-OH(15S)/24:0); PA(20:4(5Z,8Z,11Z,13E)-OH(15S)/24:1(15Z)); PA(20:4(5Z,8Z,11Z,13E)-OH(15S)/2:0); PA(20:4(5Z,8Z,11Z,13E)-OH(15S)/8:0); PA(20:4(5Z,8Z,11Z,13E)-OH(15S)/a-13:0); PA(20:4(5Z,8Z,11Z,13E)-OH(15S)/a-15:0); PA(20:4(5Z,8Z,11Z,13E)-OH(15S)/a-17:0); PA(20:4(5Z,8Z,11Z,13E)-OH(15S)/a-21:0); PA(20:4(5Z,8Z,11Z,13E)-OH(15S)/a-25:0); PA(20:4(5Z,8Z,11Z,13E)-OH(15S)/i-12:0); PA(20:4(5Z,8Z,11Z,13E)-OH(15S)/i-13:0); PA(20:4(5Z,8Z,11Z,13E)-OH(15S)/i-14:0); PA(20:4(5Z,8Z,11Z,13E)-OH(15S)/i-15:0); PA(20:4(5Z,8Z,11Z,13E)-OH(15S)/i-16:0); PA(20:4(5Z,8Z,11Z,13E)-OH(15S)/i-17:0); PA(20:4(5Z,8Z,11Z,13E)-OH(15S)/i-18:0); PA(20:4(5Z,8Z,11Z,13E)-OH(15S)/i-19:0); PA(20:4(5Z,8Z,11Z,13E)-OH(15S)/i-20:0); PA(20:4(5Z,8Z,11Z,13E)-OH(15S)/i-21:0); PA(20:4(5Z,8Z,11Z,13E)-OH(15S)/i-22:0); PA(20:4(5Z,8Z,11Z,13E)-OH(15S)/i-24:0); PA(20:4(5Z,8Z,11Z,13E)-OH(15S)/P-16:0); PA(20:4(5Z,8Z,11Z,14Z)-OH(16R)/10:0); PA(20:4(5Z,8Z,11Z,14Z)-OH(16R)/12:0); PA(20:4(5Z,8Z,11Z,14Z)-OH(16R)/13:0); PA(20:4(5Z,8Z,11Z,14Z)-OH(16R)/14:0); PA(20:4(5Z,8Z,11Z,14Z)-OH(16R)/14:1(9Z)); PA(20:4(5Z,8Z,11Z,14Z)-OH(16R)/15:0); PA(20:4(5Z,8Z,11Z,14Z)-OH(16R)/16:0); PA(20:4(5Z,8Z,11Z,14Z)-OH(16R)/16:1(9Z)); PA(20:4(5Z,8Z,11Z,14Z)-OH(16R)/17:0); PA(20:4(5Z,8Z,11Z,14Z)-OH(16R)/18:0); PA(20:4(5Z,8Z,11Z,14Z)-OH(16R)/18:1(11Z)); PA(20:4(5Z,8Z,11Z,14Z)-OH(16R)/18:1(9Z)); PA(20:4(5Z,8Z,11Z,14Z)-OH(16R)/18:2(9Z,11Z)); PA(20:4(5Z,8Z,11Z,14Z)-OH(16R)/18:2(9Z,12Z)); PA(20:4(5Z,8Z,11Z,14Z)-OH(16R)/18:3(6Z,9Z,12Z)); PA(20:4(5Z,8Z,11Z,14Z)-OH(16R)/18:3(9Z,12Z,15Z)); PA(20:4(5Z,8Z,11Z,14Z)-OH(16R)/18:4(6Z,9Z,12Z,15Z)); PA(20:4(5Z,8Z,11Z,14Z)-OH(16R)/19:0); PA(20:4(5Z,8Z,11Z,14Z)-OH(16R)/19:2(10Z,13Z)); PA(20:4(5Z,8Z,11Z,14Z)-OH(16R)/20:0); PA(20:4(5Z,8Z,11Z,14Z)-OH(16R)/20:1(11Z)); PA(20:4(5Z,8Z,11Z,14Z)-OH(16R)/20:2(11Z,14Z)); PA(20:4(5Z,8Z,11Z,14Z)-OH(16R)/20:3(5Z,8Z,11Z)); PA(20:4(5Z,8Z,11Z,14Z)-OH(16R)/20:3(8Z,11Z,14Z)); PA(20:4(5Z,8Z,11Z,14Z)-OH(16R)/20:4(5Z,8Z,11Z,14Z)); PA(20:4(5Z,8Z,11Z,14Z)-OH(16R)/20:4(8Z,11Z,14Z,17Z)); PA(20:4(5Z,8Z,11Z,14Z)-OH(16R)/20:5(5Z,8Z,11Z,14Z,17Z)); PA(20:4(5Z,8Z,11Z,14Z)-OH(16R)/21:0); PA(20:4(5Z,8Z,11Z,14Z)-OH(16R)/22:0); PA(20:4(5Z,8Z,11Z,14Z)-OH(16R)/22:1(13Z)); PA(20:4(5Z,8Z,11Z,14Z)-OH(16R)/22:2(13Z,16Z)); PA(20:4(5Z,8Z,11Z,14Z)-OH(16R)/22:4(7Z,10Z,13Z,16Z)); PA(20:4(5Z,8Z,11Z,14Z)-OH(16R)/22:5(4Z,7Z,10Z,13Z,16Z)); PA(20:4(5Z,8Z,11Z,14Z)-OH(16R)/22:5(7Z,10Z,13Z,16Z,19Z)); PA(20:4(5Z,8Z,11Z,14Z)-OH(16R)/22:6(4Z,7Z,10Z,13Z,16Z,19Z)); PA(20:4(5Z,8Z,11Z,14Z)-OH(16R)/24:0); PA(20:4(5Z,8Z,11Z,14Z)-OH(16R)/24:1(15Z)); PA(20:4(5Z,8Z,11Z,14Z)-OH(16R)/2:0); PA(20:4(5Z,8Z,11Z,14Z)-OH(16R)/8:0); PA(20:4(5Z,8Z,11Z,14Z)-OH(16R)/a-13:0); PA(20:4(5Z,8Z,11Z,14Z)-OH(16R)/a-15:0); PA(20:4(5Z,8Z,11Z,14Z)-OH(16R)/a-17:0); PA(20:4(5Z,8Z,11Z,14Z)-OH(16R)/a-21:0); PA(20:4(5Z,8Z,11Z,14Z)-OH(16R)/a-25:0); PA(20:4(5Z,8Z,11Z,14Z)-OH(16R)/i-12:0); PA(20:4(5Z,8Z,11Z,14Z)-OH(16R)/i-13:0); PA(20:4(5Z,8Z,11Z,14Z)-OH(16R)/i-14:0); PA(20:4(5Z,8Z,11Z,14Z)-OH(16R)/i-15:0); PA(20:4(5Z,8Z,11Z,14Z)-OH(16R)/i-16:0); PA(20:4(5Z,8Z,11Z,14Z)-OH(16R)/i-17:0); PA(20:4(5Z,8Z,11Z,14Z)-OH(16R)/i-18:0); PA(20:4(5Z,8Z,11Z,14Z)-OH(16R)/i-19:0); PA(20:4(5Z,8Z,11Z,14Z)-OH(16R)/i-20:0); PA(20:4(5Z,8Z,11Z,14Z)-OH(16R)/i-21:0); PA(20:4(5Z,8Z,11Z,14Z)-OH(16R)/i-22:0); PA(20:4(5Z,8Z,11Z,14Z)-OH(16R)/i-24:0); PA(20:4(5Z,8Z,11Z,14Z)-OH(16R)/P-16:0); PA(20:4(5Z,8Z,11Z,14Z)-OH(17)/10:0); PA(20:4(5Z,8Z,11Z,14Z)-OH(17)/12:0); PA(20:4(5Z,8Z,11Z,14Z)-OH(17)/13:0); PA(20:4(5Z,8Z,11Z,14Z)-OH(17)/14:0); PA(20:4(5Z,8Z,11Z,14Z)-OH(17)/14:1(9Z)); PA(20:4(5Z,8Z,11Z,14Z)-OH(17)/15:0); PA(20:4(5Z,8Z,11Z,14Z)-OH(17)/16:0); PA(20:4(5Z,8Z,11Z,14Z)-OH(17)/16:1(9Z)); PA(20:4(5Z,8Z,11Z,14Z)-OH(17)/17:0); PA(20:4(5Z,8Z,11Z,14Z)-OH(17)/18:0); PA(20:4(5Z,8Z,11Z,14Z)-OH(17)/18:1(11Z)); PA(20:4(5Z,8Z,11Z,14Z)-OH(17)/18:1(9Z)); PA(20:4(5Z,8Z,11Z,14Z)-OH(17)/18:2(9Z,11Z)); PA(20:4(5Z,8Z,11Z,14Z)-OH(17)/18:2(9Z,12Z)); PA(20:4(5Z,8Z,11Z,14Z)-OH(17)/18:3(6Z,9Z,12Z)); PA(20:4(5Z,8Z,11Z,14Z)-OH(17)/18:3(9Z,12Z,15Z)); PA(20:4(5Z,8Z,11Z,14Z)-OH(17)/18:4(6Z,9Z,12Z,15Z)); PA(20:4(5Z,8Z,11Z,14Z)-OH(17)/19:0); PA(20:4(5Z,8Z,11Z,14Z)-OH(17)/19:2(10Z,13Z)); PA(20:4(5Z,8Z,11Z,14Z)-OH(17)/20:0); PA(20:4(5Z,8Z,11Z,14Z)-OH(17)/20:1(11Z)); PA(20:4(5Z,8Z,11Z,14Z)-OH(17)/20:2(11Z,14Z)); PA(20:4(5Z,8Z,11Z,14Z)-OH(17)/20:3(5Z,8Z,11Z)); PA(20:4(5Z,8Z,11Z,14Z)-OH(17)/20:3(8Z,11Z,14Z)); PA(20:4(5Z,8Z,11Z,14Z)-OH(17)/20:4(5Z,8Z,11Z,14Z)); PA(20:4(5Z,8Z,11Z,14Z)-OH(17)/20:4(8Z,11Z,14Z,17Z)); PA(20:4(5Z,8Z,11Z,14Z)-OH(17)/20:5(5Z,8Z,11Z,14Z,17Z)); PA(20:4(5Z,8Z,11Z,14Z)-OH(17)/21:0); PA(20:4(5Z,8Z,11Z,14Z)-OH(17)/22:0); PA(20:4(5Z,8Z,11Z,14Z)-OH(17)/22:1(13Z)); PA(20:4(5Z,8Z,11Z,14Z)-OH(17)/22:2(13Z,16Z)); PA(20:4(5Z,8Z,11Z,14Z)-OH(17)/22:4(7Z,10Z,13Z,16Z)); PA(20:4(5Z,8Z,11Z,14Z)-OH(17)/22:5(4Z,7Z,10Z,13Z,16Z)); PA(20:4(5Z,8Z,11Z,14Z)-OH(17)/22:5(7Z,10Z,13Z,16Z,19Z)); PA(20:4(5Z,8Z,11Z,14Z)-OH(17)/22:6(4Z,7Z,10Z,13Z,16Z,19Z)); PA(20:4(5Z,8Z,11Z,14Z)-OH(17)/24:0); PA(20:4(5Z,8Z,11Z,14Z)-OH(17)/24:1(15Z)); PA(20:4(5Z,8Z,11Z,14Z)-OH(17)/2:0); PA(20:4(5Z,8Z,11Z,14Z)-OH(17)/8:0); PA(20:4(5Z,8Z,11Z,14Z)-OH(17)/a-13:0); PA(20:4(5Z,8Z,11Z,14Z)-OH(17)/a-15:0); PA(20:4(5Z,8Z,11Z,14Z)-OH(17)/a-17:0); PA(20:4(5Z,8Z,11Z,14Z)-OH(17)/a-21:0); PA(20:4(5Z,8Z,11Z,14Z)-OH(17)/a-25:0); PA(20:4(5Z,8Z,11Z,14Z)-OH(17)/i-12:0); PA(20:4(5Z,8Z,11Z,14Z)-OH(17)/i-13:0); PA(20:4(5Z,8Z,11Z,14Z)-OH(17)/i-14:0); PA(20:4(5Z,8Z,11Z,14Z)-OH(17)/i-15:0); PA(20:4(5Z,8Z,11Z,14Z)-OH(17)/i-16:0); PA(20:4(5Z,8Z,11Z,14Z)-OH(17)/i-17:0); PA(20:4(5Z,8Z,11Z,14Z)-OH(17)/i-18:0); PA(20:4(5Z,8Z,11Z,14Z)-OH(17)/i-19:0); PA(20:4(5Z,8Z,11Z,14Z)-OH(17)/i-20:0); PA(20:4(5Z,8Z,11Z,14Z)-OH(17)/i-21:0); PA(20:4(5Z,8Z,11Z,14Z)-OH(17)/i-22:0); PA(20:4(5Z,8Z,11Z,14Z)-OH(17)/i-24:0); PA(20:4(5Z,8Z,11Z,14Z)-OH(17)/P-16:0); PA(20:4(5Z,8Z,11Z,14Z)-OH(18R)/10:0); PA(20:4(5Z,8Z,11Z,14Z)-OH(18R)/12:0); PA(20:4(5Z,8Z,11Z,14Z)-OH(18R)/13:0); PA(20:4(5Z,8Z,11Z,14Z)-OH(18R)/14:0); PA(20:4(5Z,8Z,11Z,14Z)-OH(18R)/14:1(9Z)); PA(20:4(5Z,8Z,11Z,14Z)-OH(18R)/15:0); PA(20:4(5Z,8Z,11Z,14Z)-OH(18R)/16:0); PA(20:4(5Z,8Z,11Z,14Z)-OH(18R)/16:1(9Z)); PA(20:4(5Z,8Z,11Z,14Z)-OH(18R)/17:0); PA(20:4(5Z,8Z,11Z,14Z)-OH(18R)/18:0); PA(20:4(5Z,8Z,11Z,14Z)-OH(18R)/18:1(11Z)); PA(20:4(5Z,8Z,11Z,14Z)-OH(18R)/18:1(9Z)); PA(20:4(5Z,8Z,11Z,14Z)-OH(18R)/18:2(9Z,11Z)); PA(20:4(5Z,8Z,11Z,14Z)-OH(18R)/18:2(9Z,12Z)); PA(20:4(5Z,8Z,11Z,14Z)-OH(18R)/18:3(6Z,9Z,12Z)); PA(20:4(5Z,8Z,11Z,14Z)-OH(18R)/18:3(9Z,12Z,15Z)); PA(20:4(5Z,8Z,11Z,14Z)-OH(18R)/18:4(6Z,9Z,12Z,15Z)); PA(20:4(5Z,8Z,11Z,14Z)-OH(18R)/19:0); PA(20:4(5Z,8Z,11Z,14Z)-OH(18R)/19:2(10Z,13Z)); PA(20:4(5Z,8Z,11Z,14Z)-OH(18R)/20:0); PA(20:4(5Z,8Z,11Z,14Z)-OH(18R)/20:1(11Z)); PA(20:4(5Z,8Z,11Z,14Z)-OH(18R)/20:2(11Z,14Z)); PA(20:4(5Z,8Z,11Z,14Z)-OH(18R)/20:3(5Z,8Z,11Z)); PA(20:4(5Z,8Z,11Z,14Z)-OH(18R)/20:3(8Z,11Z,14Z)); PA(20:4(5Z,8Z,11Z,14Z)-OH(18R)/20:4(5Z,8Z,11Z,14Z)); PA(20:4(5Z,8Z,11Z,14Z)-OH(18R)/20:4(8Z,11Z,14Z,17Z)); PA(20:4(5Z,8Z,11Z,14Z)-OH(18R)/20:5(5Z,8Z,11Z,14Z,17Z)); PA(20:4(5Z,8Z,11Z,14Z)-OH(18R)/21:0); PA(20:4(5Z,8Z,11Z,14Z)-OH(18R)/22:0); PA(20:4(5Z,8Z,11Z,14Z)-OH(18R)/22:1(13Z)); PA(20:4(5Z,8Z,11Z,14Z)-OH(18R)/22:2(13Z,16Z)); PA(20:4(5Z,8Z,11Z,14Z)-OH(18R)/22:4(7Z,10Z,13Z,16Z)); PA(20:4(5Z,8Z,11Z,14Z)-OH(18R)/22:5(4Z,7Z,10Z,13Z,16Z)); PA(20:4(5Z,8Z,11Z,14Z)-OH(18R)/22:5(7Z,10Z,13Z,16Z,19Z)); PA(20:4(5Z,8Z,11Z,14Z)-OH(18R)/22:6(4Z,7Z,10Z,13Z,16Z,19Z)); PA(20:4(5Z,8Z,11Z,14Z)-OH(18R)/24:0); PA(20:4(5Z,8Z,11Z,14Z)-OH(18R)/24:1(15Z)); PA(20:4(5Z,8Z,11Z,14Z)-OH(18R)/2:0); PA(20:4(5Z,8Z,11Z,14Z)-OH(18R)/8:0); PA(20:4(5Z,8Z,11Z,14Z)-OH(18R)/a-13:0); PA(20:4(5Z,8Z,11Z,14Z)-OH(18R)/a-15:0); PA(20:4(5Z,8Z,11Z,14Z)-OH(18R)/a-17:0); PA(20:4(5Z,8Z,11Z,14Z)-OH(18R)/a-21:0); PA(20:4(5Z,8Z,11Z,14Z)-OH(18R)/a-25:0); PA(20:4(5Z,8Z,11Z,14Z)-OH(18R)/i-12:0); PA(20:4(5Z,8Z,11Z,14Z)-OH(18R)/i-13:0); PA(20:4(5Z,8Z,11Z,14Z)-OH(18R)/i-14:0); PA(20:4(5Z,8Z,11Z,14Z)-OH(18R)/i-15:0); PA(20:4(5Z,8Z,11Z,14Z)-OH(18R)/i-16:0); PA(20:4(5Z,8Z,11Z,14Z)-OH(18R)/i-17:0); PA(20:4(5Z,8Z,11Z,14Z)-OH(18R)/i-18:0); PA(20:4(5Z,8Z,11Z,14Z)-OH(18R)/i-19:0); PA(20:4(5Z,8Z,11Z,14Z)-OH(18R)/i-20:0); PA(20:4(5Z,8Z,11Z,14Z)-OH(18R)/i-21:0); PA(20:4(5Z,8Z,11Z,14Z)-OH(18R)/i-22:0); PA(20:4(5Z,8Z,11Z,14Z)-OH(18R)/i-24:0); PA(20:4(5Z,8Z,11Z,14Z)-OH(18R)/P-16:0); PA(20:4(5Z,8Z,11Z,14Z)-OH(19S)/10:0); PA(20:4(5Z,8Z,11Z,14Z)-OH(19S)/12:0); PA(20:4(5Z,8Z,11Z,14Z)-OH(19S)/13:0); PA(20:4(5Z,8Z,11Z,14Z)-OH(19S)/14:0); PA(20:4(5Z,8Z,11Z,14Z)-OH(19S)/14:1(9Z)); PA(20:4(5Z,8Z,11Z,14Z)-OH(19S)/15:0); PA(20:4(5Z,8Z,11Z,14Z)-OH(19S)/16:0); PA(20:4(5Z,8Z,11Z,14Z)-OH(19S)/16:1(9Z)); PA(20:4(5Z,8Z,11Z,14Z)-OH(19S)/17:0); PA(20:4(5Z,8Z,11Z,14Z)-OH(19S)/18:0); PA(20:4(5Z,8Z,11Z,14Z)-OH(19S)/18:1(11Z)); PA(20:4(5Z,8Z,11Z,14Z)-OH(19S)/18:1(9Z)); PA(20:4(5Z,8Z,11Z,14Z)-OH(19S)/18:2(9Z,11Z)); PA(20:4(5Z,8Z,11Z,14Z)-OH(19S)/18:2(9Z,12Z)); PA(20:4(5Z,8Z,11Z,14Z)-OH(19S)/18:3(6Z,9Z,12Z)); PA(20:4(5Z,8Z,11Z,14Z)-OH(19S)/18:3(9Z,12Z,15Z)); PA(20:4(5Z,8Z,11Z,14Z)-OH(19S)/18:4(6Z,9Z,12Z,15Z)); PA(20:4(5Z,8Z,11Z,14Z)-OH(19S)/19:0); PA(20:4(5Z,8Z,11Z,14Z)-OH(19S)/19:2(10Z,13Z)); PA(20:4(5Z,8Z,11Z,14Z)-OH(19S)/20:0); PA(20:4(5Z,8Z,11Z,14Z)-OH(19S)/20:1(11Z)); PA(20:4(5Z,8Z,11Z,14Z)-OH(19S)/20:2(11Z,14Z)); PA(20:4(5Z,8Z,11Z,14Z)-OH(19S)/20:3(5Z,8Z,11Z)); PA(20:4(5Z,8Z,11Z,14Z)-OH(19S)/20:3(8Z,11Z,14Z)); PA(20:4(5Z,8Z,11Z,14Z)-OH(19S)/20:4(5Z,8Z,11Z,14Z)); PA(20:4(5Z,8Z,11Z,14Z)-OH(19S)/20:4(8Z,11Z,14Z,17Z)); PA(20:4(5Z,8Z,11Z,14Z)-OH(19S)/20:5(5Z,8Z,11Z,14Z,17Z)); PA(20:4(5Z,8Z,11Z,14Z)-OH(19S)/21:0); PA(20:4(5Z,8Z,11Z,14Z)-OH(19S)/22:0); PA(20:4(5Z,8Z,11Z,14Z)-OH(19S)/22:1(13Z)); PA(20:4(5Z,8Z,11Z,14Z)-OH(19S)/22:2(13Z,16Z)); PA(20:4(5Z,8Z,11Z,14Z)-OH(19S)/22:4(7Z,10Z,13Z,16Z)); PA(20:4(5Z,8Z,11Z,14Z)-OH(19S)/22:5(4Z,7Z,10Z,13Z,16Z)); PA(20:4(5Z,8Z,11Z,14Z)-OH(19S)/22:5(7Z,10Z,13Z,16Z,19Z)); PA(20:4(5Z,8Z,11Z,14Z)-OH(19S)/22:6(4Z,7Z,10Z,13Z,16Z,19Z)); PA(20:4(5Z,8Z,11Z,14Z)-OH(19S)/24:0); PA(20:4(5Z,8Z,11Z,14Z)-OH(19S)/24:1(15Z)); PA(20:4(5Z,8Z,11Z,14Z)-OH(19S)/2:0); PA(20:4(5Z,8Z,11Z,14Z)-OH(19S)/8:0); PA(20:4(5Z,8Z,11Z,14Z)-OH(19S)/a-13:0); PA(20:4(5Z,8Z,11Z,14Z)-OH(19S)/a-15:0); PA(20:4(5Z,8Z,11Z,14Z)-OH(19S)/a-17:0); PA(20:4(5Z,8Z,11Z,14Z)-OH(19S)/a-21:0); PA(20:4(5Z,8Z,11Z,14Z)-OH(19S)/a-25:0); PA(20:4(5Z,8Z,11Z,14Z)-OH(19S)/i-12:0); PA(20:4(5Z,8Z,11Z,14Z)-OH(19S)/i-13:0); PA(20:4(5Z,8Z,11Z,14Z)-OH(19S)/i-14:0); PA(20:4(5Z,8Z,11Z,14Z)-OH(19S)/i-15:0); PA(20:4(5Z,8Z,11Z,14Z)-OH(19S)/i-16:0); PA(20:4(5Z,8Z,11Z,14Z)-OH(19S)/i-17:0); PA(20:4(5Z,8Z,11Z,14Z)-OH(19S)/i-18:0); PA(20:4(5Z,8Z,11Z,14Z)-OH(19S)/i-19:0); PA(20:4(5Z,8Z,11Z,14Z)-OH(19S)/i-20:0); PA(20:4(5Z,8Z,11Z,14Z)-OH(19S)/i-21:0); PA(20:4(5Z,8Z,11Z,14Z)-OH(19S)/i-22:0); PA(20:4(5Z,8Z,11Z,14Z)-OH(19S)/i-24:0); PA(20:4(5Z,8Z,11Z,14Z)-OH(19S)/P-16:0); PA(20:4(5Z,8Z,11Z,14Z)-OH(20)/10:0); PA(20:4(5Z,8Z,11Z,14Z)-OH(20)/12:0); PA(20:4(5Z,8Z,11Z,14Z)-OH(20)/13:0); PA(20:4(5Z,8Z,11Z,14Z)-OH(20)/14:0); PA(20:4(5Z,8Z,11Z,14Z)-OH(20)/14:1(9Z)); PA(20:4(5Z,8Z,11Z,14Z)-OH(20)/15:0); PA(20:4(5Z,8Z,11Z,14Z)-OH(20)/16:0); PA(20:4(5Z,8Z,11Z,14Z)-OH(20)/16:1(9Z)); PA(20:4(5Z,8Z,11Z,14Z)-OH(20)/17:0); PA(20:4(5Z,8Z,11Z,14Z)-OH(20)/18:0); PA(20:4(5Z,8Z,11Z,14Z)-OH(20)/18:1(11Z)); PA(20:4(5Z,8Z,11Z,14Z)-OH(20)/18:1(9Z)); PA(20:4(5Z,8Z,11Z,14Z)-OH(20)/18:2(9Z,11Z)); PA(20:4(5Z,8Z,11Z,14Z)-OH(20)/18:2(9Z,12Z)); PA(20:4(5Z,8Z,11Z,14Z)-OH(20)/18:3(6Z,9Z,12Z)); PA(20:4(5Z,8Z,11Z,14Z)-OH(20)/18:3(9Z,12Z,15Z)); PA(20:4(5Z,8Z,11Z,14Z)-OH(20)/18:4(6Z,9Z,12Z,15Z)); PA(20:4(5Z,8Z,11Z,14Z)-OH(20)/19:0); PA(20:4(5Z,8Z,11Z,14Z)-OH(20)/19:2(10Z,13Z)); PA(20:4(5Z,8Z,11Z,14Z)-OH(20)/20:0); PA(20:4(5Z,8Z,11Z,14Z)-OH(20)/20:1(11Z)); PA(20:4(5Z,8Z,11Z,14Z)-OH(20)/20:2(11Z,14Z)); PA(20:4(5Z,8Z,11Z,14Z)-OH(20)/20:3(5Z,8Z,11Z)); PA(20:4(5Z,8Z,11Z,14Z)-OH(20)/20:3(8Z,11Z,14Z)); PA(20:4(5Z,8Z,11Z,14Z)-OH(20)/20:4(5Z,8Z,11Z,14Z)); PA(20:4(5Z,8Z,11Z,14Z)-OH(20)/20:4(8Z,11Z,14Z,17Z)); PA(20:4(5Z,8Z,11Z,14Z)-OH(20)/20:5(5Z,8Z,11Z,14Z,17Z)); PA(20:4(5Z,8Z,11Z,14Z)-OH(20)/21:0); PA(20:4(5Z,8Z,11Z,14Z)-OH(20)/22:0); PA(20:4(5Z,8Z,11Z,14Z)-OH(20)/22:1(13Z)); PA(20:4(5Z,8Z,11Z,14Z)-OH(20)/22:2(13Z,16Z)); PA(20:4(5Z,8Z,11Z,14Z)-OH(20)/22:4(7Z,10Z,13Z,16Z)); PA(20:4(5Z,8Z,11Z,14Z)-OH(20)/22:5(4Z,7Z,10Z,13Z,16Z)); PA(20:4(5Z,8Z,11Z,14Z)-OH(20)/22:5(7Z,10Z,13Z,16Z,19Z)); PA(20:4(5Z,8Z,11Z,14Z)-OH(20)/22:6(4Z,7Z,10Z,13Z,16Z,19Z)); PA(20:4(5Z,8Z,11Z,14Z)-OH(20)/24:0); PA(20:4(5Z,8Z,11Z,14Z)-OH(20)/24:1(15Z)); PA(20:4(5Z,8Z,11Z,14Z)-OH(20)/2:0); PA(20:4(5Z,8Z,11Z,14Z)-OH(20)/8:0); PA(20:4(5Z,8Z,11Z,14Z)-OH(20)/a-13:0); PA(20:4(5Z,8Z,11Z,14Z)-OH(20)/a-15:0); PA(20:4(5Z,8Z,11Z,14Z)-OH(20)/a-17:0); PA(20:4(5Z,8Z,11Z,14Z)-OH(20)/a-21:0); PA(20:4(5Z,8Z,11Z,14Z)-OH(20)/a-25:0); PA(20:4(5Z,8Z,11Z,14Z)-OH(20)/i-12:0); PA(20:4(5Z,8Z,11Z,14Z)-OH(20)/i-13:0); PA(20:4(5Z,8Z,11Z,14Z)-OH(20)/i-14:0); PA(20:4(5Z,8Z,11Z,14Z)-OH(20)/i-15:0); PA(20:4(5Z,8Z,11Z,14Z)-OH(20)/i-16:0); PA(20:4(5Z,8Z,11Z,14Z)-OH(20)/i-17:0); PA(20:4(5Z,8Z,11Z,14Z)-OH(20)/i-18:0); PA(20:4(5Z,8Z,11Z,14Z)-OH(20)/i-19:0); PA(20:4(5Z,8Z,11Z,14Z)-OH(20)/i-20:0); PA(20:4(5Z,8Z,11Z,14Z)-OH(20)/i-21:0); PA(20:4(5Z,8Z,11Z,14Z)-OH(20)/i-22:0); PA(20:4(5Z,8Z,11Z,14Z)-OH(20)/i-24:0); PA(20:4(5Z,8Z,11Z,14Z)-OH(20)/P-16:0); PA(20:4(5Z,8Z,11Z,14Z)/14:0); PA(20:4(5Z,8Z,11Z,14Z)/14:1(9Z)); PA(20:4(5Z,8Z,11Z,14Z)/15:0); PA(20:4(5Z,8Z,11Z,14Z)/16:0); PA(20:4(5Z,8Z,11Z,14Z)/16:1(9Z)); PA(20:4(5Z,8Z,11Z,14Z)/18:0); PA(20:4(5Z,8Z,11Z,14Z)/18:1(11Z)); PA(20:4(5Z,8Z,11Z,14Z)/18:1(12Z)-2OH(9,10)); PA(20:4(5Z,8Z,11Z,14Z)/18:1(12Z)-O(9S,10R)); PA(20:4(5Z,8Z,11Z,14Z)/18:1(9Z)); PA(20:4(5Z,8Z,11Z,14Z)/18:1(9Z)-O(12,13)); PA(20:4(5Z,8Z,11Z,14Z)/18:2(10E,12Z)+=O(9)); PA(20:4(5Z,8Z,11Z,14Z)/18:2(9Z,11E)+=O(13)); PA(20:4(5Z,8Z,11Z,14Z)/18:2(9Z,12Z)); PA(20:4(5Z,8Z,11Z,14Z)/18:3(10,12,15)-OH(9)); PA(20:4(5Z,8Z,11Z,14Z)/18:3(6Z,9Z,12Z)); PA(20:4(5Z,8Z,11Z,14Z)/18:3(9,11,15)-OH(13)); PA(20:4(5Z,8Z,11Z,14Z)/18:3(9Z,12Z,15Z)); PA(20:4(5Z,8Z,11Z,14Z)/18:4(6Z,9Z,12Z,15Z)); PA(20:4(5Z,8Z,11Z,14Z)/20:0); PA(20:4(5Z,8Z,11Z,14Z)/20:1(11Z)); PA(20:4(5Z,8Z,11Z,14Z)/20:2(11Z,14Z)); PA(20:4(5Z,8Z,11Z,14Z)/20:3(5Z,11Z,14Z)-O(8,9)); PA(20:4(5Z,8Z,11Z,14Z)/20:3(5Z,8Z,11Z)); PA(20:4(5Z,8Z,11Z,14Z)/20:3(5Z,8Z,11Z)-O(14R,15S)); PA(20:4(5Z,8Z,11Z,14Z)/20:3(5Z,8Z,14Z)-O(11S,12R)); PA(20:4(5Z,8Z,11Z,14Z)/20:3(6,8,11)-OH(5)); PA(20:4(5Z,8Z,11Z,14Z)/20:3(8Z,11Z,14Z)); PA(20:4(5Z,8Z,11Z,14Z)/20:3(8Z,11Z,14Z)-2OH(5,6)); PA(20:4(5Z,8Z,11Z,14Z)/20:3(8Z,11Z,14Z)-O(5,6)); PA(20:4(5Z,8Z,11Z,14Z)/20:4(5E,8Z,12Z,14Z)-OH(11R)); PA(20:4(5Z,8Z,11Z,14Z)/20:4(5Z,7E,11Z,14Z)-OH(9)); PA(20:4(5Z,8Z,11Z,14Z)/20:4(5Z,8Z,10E,14Z)-OH(12S)); PA(20:4(5Z,8Z,11Z,14Z)/20:4(5Z,8Z,11Z,13E)+=O(15)); PA(20:4(5Z,8Z,11Z,14Z)/20:4(5Z,8Z,11Z,13E)-OH(15S)); PA(20:4(5Z,8Z,11Z,14Z)/20:4(5Z,8Z,11Z,14Z)); PA(20:4(5Z,8Z,11Z,14Z)/20:4(5Z,8Z,11Z,14Z)-OH(16R)); PA(20:4(5Z,8Z,11Z,14Z)/20:4(5Z,8Z,11Z,14Z)-OH(17)); PA(20:4(5Z,8Z,11Z,14Z)/20:4(5Z,8Z,11Z,14Z)-OH(18R)); PA(20:4(5Z,8Z,11Z,14Z)/20:4(5Z,8Z,11Z,14Z)-OH(19S)); PA(20:4(5Z,8Z,11Z,14Z)/20:4(5Z,8Z,11Z,14Z)-OH(20)); PA(20:4(5Z,8Z,11Z,14Z)/20:4(6E,8Z,11Z,13E)-2OH(5S,15S)); PA(20:4(5Z,8Z,11Z,14Z)/20:4(6E,8Z,11Z,14Z)+=O(5)); PA(20:4(5Z,8Z,11Z,14Z)/20:4(6E,8Z,11Z,14Z)-OH(5S)); PA(20:4(5Z,8Z,11Z,14Z)/20:4(6Z,8E,10E,14Z)-2OH(5S,12R)); PA(20:4(5Z,8Z,11Z,14Z)/20:4(7E,9E,11Z,13E)-3OH(5S,6R,15S)); PA(20:4(5Z,8Z,11Z,14Z)/20:4(8Z,11Z,14Z,17Z)); PA(20:4(5Z,8Z,11Z,14Z)/20:4(8Z,11Z,14Z,17Z)-2OH(5S,6R)); PA(20:4(5Z,8Z,11Z,14Z)/20:5(5Z,8Z,10E,14Z,17Z)-OH(12)); PA(20:4(5Z,8Z,11Z,14Z)/20:5(5Z,8Z,11Z,14Z,16E)-OH(18)); PA(20:4(5Z,8Z,11Z,14Z)/20:5(5Z,8Z,11Z,14Z,16E)-OH(18R)); PA(20:4(5Z,8Z,11Z,14Z)/20:5(5Z,8Z,11Z,14Z,17Z)); PA(20:4(5Z,8Z,11Z,14Z)/20:5(6E,8Z,11Z,14Z,17Z)-OH(5)); PA(20:4(5Z,8Z,11Z,14Z)/20:5(7Z,9Z,11E,13E,17Z)-3OH(5,6,15)); PA(20:4(5Z,8Z,11Z,14Z)/22:0); PA(20:4(5Z,8Z,11Z,14Z)/22:1(13Z)); PA(20:4(5Z,8Z,11Z,14Z)/22:2(13Z,16Z)); PA(20:4(5Z,8Z,11Z,14Z)/22:4(7Z,10Z,13Z,16Z)); PA(20:4(5Z,8Z,11Z,14Z)/22:5(4Z,7Z,10Z,13Z,16Z)); PA(20:4(5Z,8Z,11Z,14Z)/22:5(4Z,7Z,10Z,13Z,19Z)-O(16,17)); PA(20:4(5Z,8Z,11Z,14Z)/22:5(7Z,10Z,13Z,16Z,19Z)); PA(20:4(5Z,8Z,11Z,14Z)/22:6(4Z,7Z,10Z,12E,16Z,19Z)-OH(14)); PA(20:4(5Z,8Z,11Z,14Z)/22:6(4Z,7Z,10Z,13E,15E,19Z)-OH(17)); PA(20:4(5Z,8Z,11Z,14Z)/22:6(4Z,7Z,10Z,13Z,16Z,19Z)); PA(20:4(5Z,8Z,11Z,14Z)/22:6(4Z,7Z,11E,13Z,15E,19Z)-2OH(10S,17)); PA(20:4(5Z,8Z,11Z,14Z)/22:6(4Z,8Z,10Z,13Z,16Z,19Z)-OH(7)); PA(20:4(5Z,8Z,11Z,14Z)/22:6(5Z,7Z,10Z,13Z,16Z,19Z)-OH(4)); PA(20:4(5Z,8Z,11Z,14Z)/22:6(5Z,8E,10Z,13Z,15E,19Z)-2OH(7S, 17S)); PA(20:4(5Z,8Z,11Z,14Z)/24:0); PA(20:4(5Z,8Z,11Z,14Z)/24:1(15Z)); PA(20:4(5Z,8Z,11Z,14Z)/5-iso PGF2VI); PA(20:4(5Z,8Z,11Z,14Z)/6 keto-PGF1alpha); PA(20:4(5Z,8Z,11Z,14Z)/LTE4); PA(20:4(5Z,8Z,11Z,14Z)/PGD1); PA(20:4(5Z,8Z,11Z,14Z)/PGD2); PA(20:4(5Z,8Z,11Z,14Z)/PGE1); PA(20:4(5Z,8Z,11Z,14Z)/PGE2); PA(20:4(5Z,8Z,11Z,14Z)/PGF1alpha); PA(20:4(5Z,8Z,11Z,14Z)/PGF2alpha); PA(20:4(5Z,8Z,11Z,14Z)/PGJ2); PA(20:4(5Z,8Z,11Z,14Z)/TXB2); PA(20:4(6E,8Z,11Z,13E)-2OH(5S,15S)/10:0); PA(20:4(6E,8Z,11Z,13E)-2OH(5S,15S)/12:0); PA(20:4(6E,8Z,11Z,13E)-2OH(5S,15S)/13:0); PA(20:4(6E,8Z,11Z,13E)-2OH(5S,15S)/14:0); PA(20:4(6E,8Z,11Z,13E)-2OH(5S,15S)/14:1(9Z)); PA(20:4(6E,8Z,11Z,13E)-2OH(5S,15S)/15:0); PA(20:4(6E,8Z,11Z,13E)-2OH(5S,15S)/16:0); PA(20:4(6E,8Z,11Z,13E)-2OH(5S,15S)/16:1(9Z)); PA(20:4(6E,8Z,11Z,13E)-2OH(5S,15S)/17:0); PA(20:4(6E,8Z,11Z,13E)-2OH(5S,15S)/18:0); PA(20:4(6E,8Z,11Z,13E)-2OH(5S,15S)/18:1(11Z)); PA(20:4(6E,8Z,11Z,13E)-2OH(5S,15S)/18:1(9Z)); PA(20:4(6E,8Z,11Z,13E)-2OH(5S,15S)/18:2(9Z,11Z)); PA(20:4(6E,8Z,11Z,13E)-2OH(5S,15S)/18:2(9Z,12Z)); PA(20:4(6E,8Z,11Z,13E)-2OH(5S,15S)/18:3(6Z,9Z,12Z)); PA(20:4(6E,8Z,11Z,13E)-2OH(5S,15S)/18:3(9Z,12Z,15Z)); PA(20:4(6E,8Z,11Z,13E)-2OH(5S,15S)/18:4(6Z,9Z,12Z,15Z)); PA(20:4(6E,8Z,11Z,13E)-2OH(5S,15S)/19:0); PA(20:4(6E,8Z,11Z,13E)-2OH(5S,15S)/19:2(10Z,13Z)); PA(20:4(6E,8Z,11Z,13E)-2OH(5S,15S)/20:0); PA(20:4(6E,8Z,11Z,13E)-2OH(5S,15S)/20:1(11Z)); PA(20:4(6E,8Z,11Z,13E)-2OH(5S,15S)/20:2(11Z,14Z)); PA(20:4(6E,8Z,11Z,13E)-2OH(5S,15S)/20:3(5Z,8Z,11Z)); PA(20:4(6E,8Z,11Z,13E)-2OH(5S,15S)/20:3(8Z,11Z,14Z)); PA(20:4(6E,8Z,11Z,13E)-2OH(5S,15S)/20:4(5Z,8Z,11Z,14Z)); PA(20:4(6E,8Z,11Z,13E)-2OH(5S,15S)/20:4(8Z,11Z,14Z,17Z)); PA(20:4(6E,8Z,11Z,13E)-2OH(5S,15S)/20:5(5Z,8Z,11Z,14Z,17Z)); PA(20:4(6E,8Z,11Z,13E)-2OH(5S,15S)/21:0); PA(20:4(6E,8Z,11Z,13E)-2OH(5S,15S)/22:0); PA(20:4(6E,8Z,11Z,13E)-2OH(5S,15S)/22:1(13Z)); PA(20:4(6E,8Z,11Z,13E)-2OH(5S,15S)/22:2(13Z,16Z)); PA(20:4(6E,8Z,11Z,13E)-2OH(5S,15S)/22:4(7Z,10Z,13Z,16Z)); PA(20:4(6E,8Z,11Z,13E)-2OH(5S,15S)/22:5(4Z,7Z,10Z,13Z,16Z)); PA(20:4(6E,8Z,11Z,13E)-2OH(5S,15S)/22:5(7Z,10Z,13Z,16Z,19Z)); PA(20:4(6E,8Z,11Z,13E)-2OH(5S,15S)/22:6(4Z,7Z,10Z,13Z,16Z,19Z)); PA(20:4(6E,8Z,11Z,13E)-2OH(5S,15S)/24:0); PA(20:4(6E,8Z,11Z,13E)-2OH(5S,15S)/24:1(15Z)); PA(20:4(6E,8Z,11Z,13E)-2OH(5S,15S)/2:0); PA(20:4(6E,8Z,11Z,13E)-2OH(5S,15S)/8:0); PA(20:4(6E,8Z,11Z,13E)-2OH(5S,15S)/a-13:0); PA(20:4(6E,8Z,11Z,13E)-2OH(5S,15S)/a-15:0); PA(20:4(6E,8Z,11Z,13E)-2OH(5S,15S)/a-17:0); PA(20:4(6E,8Z,11Z,13E)-2OH(5S,15S)/a-21:0); PA(20:4(6E,8Z,11Z,13E)-2OH(5S,15S)/a-25:0); PA(20:4(6E,8Z,11Z,13E)-2OH(5S,15S)/i-12:0); PA(20:4(6E,8Z,11Z,13E)-2OH(5S,15S)/i-13:0); PA(20:4(6E,8Z,11Z,13E)-2OH(5S,15S)/i-14:0); PA(20:4(6E,8Z,11Z,13E)-2OH(5S,15S)/i-15:0); PA(20:4(6E,8Z,11Z,13E)-2OH(5S,15S)/i-16:0); PA(20:4(6E,8Z,11Z,13E)-2OH(5S,15S)/i-17:0); PA(20:4(6E,8Z,11Z,13E)-2OH(5S,15S)/i-18:0); PA(20:4(6E,8Z,11Z,13E)-2OH(5S,15S)/i-19:0); PA(20:4(6E,8Z,11Z,13E)-2OH(5S,15S)/i-20:0); PA(20:4(6E,8Z,11Z,13E)-2OH(5S,15S)/i-21:0); PA(20:4(6E,8Z,11Z,13E)-2OH(5S,15S)/i-22:0); PA(20:4(6E,8Z,11Z,13E)-2OH(5S,15S)/i-24:0); PA(20:4(6E,8Z,11Z,13E)-2OH(5S,15S)/P-16:0); PA(20:4(6E,8Z,11Z,14Z)+=O(5)/10:0); PA(20:4(6E,8Z,11Z,14Z)+=O(5)/12:0); PA(20:4(6E,8Z,11Z,14Z)+=O(5)/13:0); PA(20:4(6E,8Z,11Z,14Z)+=O(5)/14:0); PA(20:4(6E,8Z,11Z,14Z)+=O(5)/14:1(9Z)); PA(20:4(6E,8Z,11Z,14Z)+=O(5)/15:0); PA(20:4(6E,8Z,11Z,14Z)+=O(5)/16:0); PA(20:4(6E,8Z,11Z,14Z)+=O(5)/16:1(9Z)); PA(20:4(6E,8Z,11Z,14Z)+=O(5)/17:0); PA(20:4(6E,8Z,11Z,14Z)+=O(5)/18:0); PA(20:4(6E,8Z,11Z,14Z)+=O(5)/18:1(11Z)); PA(20:4(6E,8Z,11Z,14Z)+=O(5)/18:1(9Z)); PA(20:4(6E,8Z,11Z,14Z)+=O(5)/18:2(9Z,11Z)); PA(20:4(6E,8Z,11Z,14Z)+=O(5)/18:2(9Z,12Z)); PA(20:4(6E,8Z,11Z,14Z)+=O(5)/18:3(6Z,9Z,12Z)); PA(20:4(6E,8Z,11Z,14Z)+=O(5)/18:3(9Z,12Z,15Z)); PA(20:4(6E,8Z,11Z,14Z)+=O(5)/18:4(6Z,9Z,12Z,15Z)); PA(20:4(6E,8Z,11Z,14Z)+=O(5)/19:0); PA(20:4(6E,8Z,11Z,14Z)+=O(5)/19:2(10Z,13Z)); PA(20:4(6E,8Z,11Z,14Z)+=O(5)/20:0); PA(20:4(6E,8Z,11Z,14Z)+=O(5)/20:1(11Z)); PA(20:4(6E,8Z,11Z,14Z)+=O(5)/20:2(11Z,14Z)); PA(20:4(6E,8Z,11Z,14Z)+=O(5)/20:3(5Z,8Z,11Z)); PA(20:4(6E,8Z,11Z,14Z)+=O(5)/20:3(8Z,11Z,14Z)); PA(20:4(6E,8Z,11Z,14Z)+=O(5)/20:4(5Z,8Z,11Z,14Z)); PA(20:4(6E,8Z,11Z,14Z)+=O(5)/20:4(8Z,11Z,14Z,17Z)); PA(20:4(6E,8Z,11Z,14Z)+=O(5)/20:5(5Z,8Z,11Z,14Z,17Z)); PA(20:4(6E,8Z,11Z,14Z)+=O(5)/21:0); PA(20:4(6E,8Z,11Z,14Z)+=O(5)/22:0); PA(20:4(6E,8Z,11Z,14Z)+=O(5)/22:1(13Z)); PA(20:4(6E,8Z,11Z,14Z)+=O(5)/22:2(13Z,16Z)); PA(20:4(6E,8Z,11Z,14Z)+=O(5)/22:4(7Z,10Z,13Z,16Z)); PA(20:4(6E,8Z,11Z,14Z)+=O(5)/22:5(4Z,7Z,10Z,13Z,16Z)); PA(20:4(6E,8Z,11Z,14Z)+=O(5)/22:5(7Z,10Z,13Z,16Z,19Z)); PA(20:4(6E,8Z,11Z,14Z)+=O(5)/22:6(4Z,7Z,10Z,13Z,16Z,19Z)); PA(20:4(6E,8Z,11Z,14Z)+=O(5)/24:0)